A KEGG organism pathway
Organism: Methanothermobacter sp. MT-2 (Prokaryotes > Archaea > Methanobacteriota > Methanothermobacter)
Genes are placed on KEGG's reference pathway by orthology. The organism may not use every step.

## Reaction sequence 1
1. GTP => (8S)-3',8-Cyclo-7,8-dihydroguanosine 5'-triphosphate. GTP + S-Adenosyl-L-methionine + Reduced acceptor <=> (8S)-3',8-Cyclo-7,8-dihydroguanosine 5'-triphosphate + 5'-Deoxyadenosine + L-Methionine + Acceptor (R09394, EC 4.1.99.22). Catalysed by GTP 3',8-cyclase: METMT2_0013.
2. (8S)-3',8-Cyclo-7,8-dihydroguanosine 5'-triphosphate => Precursor Z. (8S)-3',8-Cyclo-7,8-dihydroguanosine 5'-triphosphate + H2O <=> Precursor Z + Diphosphate (R11372, EC 4.6.1.17). Catalysed by cyclic pyranopterin monophosphate synthase: METMT2_0875.
3. Precursor Z => Molybdopterin. Precursor Z + 2 Thiocarboxy-[sulfur-carrier protein] <=> Molybdopterin + 2 Sulfur-carrier protein (R09395, EC 2.8.1.12). Catalysed by molybdopterin synthase catalytic subunit: METMT2_0515.
4. Molybdopterin => Adenylated molybdopterin. ATP + Molybdopterin <=> Diphosphate + Adenylated molybdopterin (R09726, EC 2.7.7.75). Catalysed by molybdopterin adenylyltransferase: METMT2_0196.
5. Adenylated molybdopterin => Molybdoenzyme molybdenum cofactor. Adenylated molybdopterin + Molybdate <=> Molybdoenzyme molybdenum cofactor + AMP + H2O (R09735, EC 2.10.1.1). Catalysed by molybdopterin molybdotransferase: METMT2_1589.

## Further reactions
  7,8-Dihydroneopterin => 6-(Hydroxymethyl)-7,8-dihydropterin. 7,8-Dihydroneopterin <=> Glycolaldehyde + 6-(Hydroxymethyl)-7,8-dihydropterin (R03504, EC 4.1.2.25). Catalysed by dihydroneopterin aldolase: METMT2_1057.
  6-(Hydroxymethyl)-7,8-dihydropterin => 6-Hydroxymethyl-7,8-dihydropterin diphosphate. ATP + 6-(Hydroxymethyl)-7,8-dihydropterin <=> AMP + 6-Hydroxymethyl-7,8-dihydropterin diphosphate (R03503, EC 2.7.6.3). Catalysed by 2-amino-4-hydroxy-6-hydroxymethyldihydropteridine diphosphokinase: METMT2_0145.
  7,8-Dihydroneopterin 3'-triphosphate => 6-Carboxy-5,6,7,8-tetrahydropterin. 7,8-Dihydroneopterin 3'-triphosphate + H2O <=> 6-Carboxy-5,6,7,8-tetrahydropterin + Acetaldehyde + Triphosphate (R09959, EC 4.1.2.50). Catalysed by 6-pyruvoyltetrahydropterin/6-carboxytetrahydropterin synthase: METMT2_1232.
  6-Carboxy-5,6,7,8-tetrahydropterin => 7-Carboxy-7-carbaguanine. 6-Carboxy-5,6,7,8-tetrahydropterin <=> 7-Carboxy-7-carbaguanine + Ammonia (R10002, EC 4.3.99.3). Catalysed by 7-carboxy-7-deazaguanine synthase: METMT2_1231.
  7-Carboxy-7-carbaguanine => 7-Cyano-7-carbaguanine. 2 ATP + Ammonia + 7-Carboxy-7-carbaguanine <=> 2 AMP + 2 Diphosphate + 7-Cyano-7-carbaguanine (R09978, EC 6.3.4.20). Catalysed by 7-cyano-7-deazaguanine synthase: METMT2_1128.
  7,8-Dihydroneopterin 3'-triphosphate => 6-Pyruvoyltetrahydropterin. 7,8-Dihydroneopterin 3'-triphosphate <=> 6-Pyruvoyltetrahydropterin + Triphosphate (R04286, EC 4.2.3.12). Catalysed by 6-pyruvoyltetrahydropterin/6-carboxytetrahydropterin synthase: METMT2_1232.
  GTP => 7,8-Dihydroneopterin 2',3'-cyclic phosphate. GTP + H2O <=> 7,8-Dihydroneopterin 2',3'-cyclic phosphate + Formate + Diphosphate (R10348, EC 3.5.4.39). Catalysed by GTP cyclohydrolase IV: METMT2_1198.
  4-(beta-D-Ribofuranosyl)aniline 5'-phosphate + 6-Hydroxymethyl-7,8-dihydropterin diphosphate => N-[(7,8-Dihydropterin-6-yl)methyl]-4-(beta-D-ribofuranosyl)aniline 5'-phosphate. 6-Hydroxymethyl-7,8-dihydropterin diphosphate + 4-(beta-D-Ribofuranosyl)aniline 5'-phosphate <=> N-[(7,8-Dihydropterin-6-yl)methyl]-4-(beta-D-ribofuranosyl)aniline 5'-phosphate + Diphosphate (R10339, EC 2.5.1.105). Catalysed by 7,8-dihydropterin-6-yl-methyl-4-(beta-D-ribofuranosyl)aminobenzene 5'-phosphate synthase: METMT2_1122.
  Molybdoenzyme molybdenum cofactor => Guanylyl molybdenum cofactor. Molybdoenzyme molybdenum cofactor + GTP <=> Guanylyl molybdenum cofactor + Diphosphate (R11581, EC 2.7.7.77). Catalysed by molybdenum cofactor guanylyltransferase: METMT2_0521.
  7,8-Dihydromethanopterin => 5,6,7,8-Tetrahydromethanopterin. 5,6,7,8-Tetrahydromethanopterin + Acceptor <=> 7,8-Dihydromethanopterin + Reduced acceptor (R10802, EC 1.5.99.15). Catalysed by dihydromethanopterin reductase (acceptor): METMT2_0031.
  5-Phospho-alpha-D-ribose 1-diphosphate + 4-Hydroxybenzoate => 4-(beta-D-Ribofuranosyl)phenol 5'-phosphate. 5-Phospho-alpha-D-ribose 1-diphosphate + 4-Hydroxybenzoate <=> 4-(beta-D-Ribofuranosyl)phenol 5'-phosphate + CO2 + Diphosphate (R11102, EC 2.4.2.54). Catalysed by beta-ribofuranosylaminobenzene 5'-phosphate synthase: METMT2_0904.

## Compounds on the reference map, across all species
GTP; Tetrahydrofolate; 5-Phospho-alpha-D-ribose 1-diphosphate; 4-Hydroxybenzoate; Chorismate; Glycolaldehyde; Dihydrobiopterin; Tetrahydrobiopterin; Dihydrofolate; Folate; 4-Aminobenzoate; Sepiapterin; Dihydropteroate; 5,6,7,8-Tetrahydromethanopterin; 6-(Hydroxymethyl)-7,8-dihydropterin; 2,5-Diamino-6-(5-phospho-D-ribosylamino)pyrimidin-4(3H)-one; Pyrimidodiazepine; 7,8-Dihydrobiopterin; THF-polyglutamate; 6-Pyruvoyltetrahydropterin; 6-Lactoyl-5,6,7,8-tetrahydropterin; 6-Hydroxymethyl-7,8-dihydropterin diphosphate; 7,8-Dihydroneopterin; 7,8-Dihydroneopterin 3'-triphosphate; Formamidopyrimidine nucleoside triphosphate; 2,5-Diaminopyrimidine nucleoside triphosphate; Molybdopterin; Dihydroneopterin phosphate; Neopterin; 7,8-Dihydromethanopterin; 2,5-Diamino-6-(5'-triphosphoryl-3',4'-trihydroxy-2'-oxopentyl)-amino-4-oxopyrimidine; Biopterin; THF-L-glutamate; 4-Amino-4-deoxychorismate; 4a-Hydroxytetrahydrobiopterin; 7-Cyano-7-carbaguanine; 7-Aminomethyl-7-carbaguanine; Molybdoenzyme molybdenum cofactor; Precursor Z; Tetrahydrosarcinapterin; Adenylated molybdopterin; Guanylyl molybdenum cofactor; 6-Carboxy-5,6,7,8-tetrahydropterin; 7-Carboxy-7-carbaguanine; L-threo-Tetrahydrobiopterin; 4-(beta-D-Ribofuranosyl)aniline 5'-phosphate; N-[(7,8-Dihydropterin-6-yl)methyl]-4-(beta-D-ribofuranosyl)aniline 5'-phosphate; 7,8-Dihydroneopterin 2'-phosphate; 7,8-Dihydroneopterin 2',3'-cyclic phosphate; 5,6,7,8-Tetrahydromonapterin; 7,8-Dihydromonapterin; 7,8-Dihydroxanthopterin; 7,8-Dihydromonapterin 3'-triphosphate; 4-(beta-D-Ribofuranosyl)phenol 5'-phosphate; (8S)-3',8-Cyclo-7,8-dihydroguanosine 5'-triphosphate; Cytidylyl molybdenum cofactor; Thio-molybdenum cofactor; 6-(1'-Hydroxy-2'-oxopropyl)-tetrahydropterin

This pathway is Folate biosynthesis - Methanothermobacter sp. MT-2.
KEGG pathway metz00790
Class: Metabolism > Metabolism of cofactors and vitamins

## Modules complete in this genome
  Molybdenum cofactor biosynthesis, GTP => molybdenum cofactor (M00880)

## Related pathways
  Purine metabolism; Benzoate degradation; Phenylalanine, tyrosine and tryptophan biosynthesis; One carbon pool by folate; Methane metabolism
